One subsystem of Generated from BioCyc Pathway/Genome Database (SystemsBioinformatics/pub-data), a genome-scale metabolic model of Pseudomonas putida KT2440: 3 reactions and 3 genes.
The model file names no subsystems; reactions are grouped by the subsystem or pathway that their identifiers have in BiGG, VMH, KEGG or MetaCyc, so a group may be only a fragment of its pathway.

1. L-aspartate oxidase, EC 1.4.3.16
   L-aspartate + oxygen => 2-iminosuccinate + hydrogen peroxide + H+  (CCO-CYTOSOL)
   Genes: PP_1426
   Note: BIOCYC: L-ASPARTATE-OXID-RXN

2. quinolinate synthase, EC 2.5.1.72
   glycerone phosphate + 2-iminosuccinate => quinolinate + 2 H2O + phosphate  (CCO-CYTOSOL)
   Genes: PP_1231
   Note: BIOCYC: QUINOLINATE-SYNTHA-RXN

3. Deamino-NAD+:ammonia ligase (AMP-forming), EC 6.3.1.5
   nicotinate adenine dinucleotide + ATP + ammonium => AMP + diphosphate + NAD+ + H+  (CCO-CYTOSOL)
   Genes: PP_4869
   Note: BIOCYC: NAD-SYNTH-NH3-RXN

Genes: PP_1426, PP_4869, PP_1231

Subsystem: NAD de novo biosynthesis I (from aspartate)